Lysine degradation in an organism or community that the file does not name
Subsystem of target_model_Cluster32_terpene_nrps (kaist-sbml/gem), a genome-scale metabolic model of an organism or community that the file does not name. It holds 4 reactions and 4 genes.

1. 5-Aminopentanamide amidohydrolase (R02273)
   5-ammoniopentanamide + H2O <=> Ammonium + 5-aminopentanoate  (cytoplasm)
   Genes: SVEN_RS05110

2. 4-Trimethylammoniobutanal:NAD+ 1-oxidoreductase; (R03283)
   Nicotinamide adenine dinucleotide + 4-trimethylammoniobutanal + H2O <=> Nicotinamide adenine dinucleotide - reduced + 2 H+ + 4-(trimethylammonio)butanoate  (cytoplasm)
   Genes: SVEN_RS17835

3. L-lysine carboxy-lyase (cadaverine-forming) (R00462)
   L-Lysine + H+ <=> CO2 + 1,5-Diaminopentane  (cytoplasm)
   Genes: SVEN_RS25600

4. L-Lysine 2,3-aminomutase (R00461)
   L-Lysine <=> (3S)-3,6-diammoniohexanoate  (cytoplasm)
   Genes: SVEN_RS20100

Genes: SVEN_RS05110, SVEN_RS17835, SVEN_RS25600, SVEN_RS20100